Cell wall biosynthesis in Lactobacillus buchneri NRRL B 30929
Subsystem of AGORA2 Lactobacillus buchneri NRRL B 30929, a genome-scale metabolic model of Lactobacillus buchneri NRRL B 30929, version 2.01. It holds 68 reactions and 40 genes.
Reactions are grouped by the subsystem they have in other AGORA2 strains.

1. R07384 (CDPEAS)
   CMP + 2 H+ + Plasmenylethanolamine <-> 1-Alkenyl-2-acylglycerol + CDP-ethanolamine(1-)  (cytoplasm)
   Genes: LBUC_RS03575 or LBUC_RS11585 or WP_041805866.1
   MetaNetX MNXR17268

2. CDP-glycerol polyglycerophosphate glycerophosphotransferase (CDPGLYCGPT)
   N-Acetyl-beta-D-mannosaminyl-1,4-N-acetyl-D- glucosaminyldiphosphoundecaprenol + 45 CDPglycerol <-> 45 CMP + 45 H+ + Prenol-45n teichoic acid  (cytoplasm)
   Genes: LBUC_RS05265 and LBUC_RS05255
   MetaNetX MNXR28650

3. D-alanine-polyphosphoribitol ligase (ALAPGPL)
   45 D-alanine + 45 ATP + Prenol-45n teichoic acid -> 45 AMP + 45 H2O + 45 Diphosphate + Prenol-45n teichoic acid-alanine substituted  (cytoplasm)
   Genes: LBUC_RS00450 and LBUC_RS00445 and (WP_013726944.1 or LBUC_RS00455) and LBUC_RS00460
   MetaNetX MNXR28649

4. Teichoic acid D-alanine substituted export (TECAAE)
   Peptidoglycan polymer (n-1 subunits) + Prenol-45n teichoic acid-alanine substituted <-> glycerol teichoic acid (n=45), linked, D-ala substituted + Undecaprenyl phosphate  (cytoplasm)
   Genes: LBUC_RS05260 and LBUC_RS06705
   MetaNetX MNXR28654

5. UDP-N-acetylglucosamine:undecaprenylphosphate N-acetylglucosamine -1-phosphate transferase (ACGAMT), EC 2.7.8.33
   UDP-N-acetyl-alpha-D-glucosamine(2-) + Undecaprenyl phosphate -> UMP + Undecaprenyl diphospho N-acetyl-glucosamine  (cytoplasm)
   Genes: LBUC_RS07015 or WP_041805894.1
   MetaNetX MNXR81467

6. Minor teichoic acid synthesis (n=30) (TECA4S)
   H2O + 30 UDP-N-acetyl-D-galactosamine(2-) + 30 UDPglucose <-> minor teichoic acid (acetylgalactosamine glucose phosphate, n=30) + 30 UDP + 30 UMP  (cytoplasm)
   MetaNetX MNXR84311

7. phospho-N-acetylmuramoyl-pentapeptide-transferase (gamma-glutamate) (PAPPT2), EC 2.7.8.13
   UDP-N-acetylmuramoyl-L-alanyl-gamma-D-glutamyl-L-lysyl-D-alanyl-D-alanine + Undecaprenyl phosphate -> Undecaprenyl-diphospho-N-acetylmuramoyl-L-alanyl-gamma-D-glutamyl-L-lysyl-D-alanyl-D-alanine + UMP  (cytoplasm)
   Genes: LBUC_RS03575 or LBUC_RS11585 or WP_041805866.1
   MetaNetX MNXR55822

8. UDP-N-acetylglucosamine-N-acetylmuramyl-(pentapeptide)pyrophosphoryl-undecaprenol N-acetylglucosamine transferase (UAGPT2), EC 2.4.1.227
   Undecaprenyl-diphospho-N-acetylmuramoyl-L-alanyl-gamma-D-glutamyl-L-lysyl-D-alanyl-D-alanine + UDP-N-acetyl-alpha-D-glucosamine(2-) -> H+ + Undecaprenyl-diphospho-N-acetylmuramoyl-(N-acetylglucosamine)-L-alanyl-gamma-D-glutamyl-L-lysyl-D-alanyl-D-alanine + UDP  (cytoplasm)
   Genes: WP_013727513.1 or LBUC_RS03585 or WP_013727290.1 or WP_013728059.1
   MetaNetX MNXR55984

9. glutamine synthetase (uaaGgla) (GLNSP2), EC 6.3.1.2
   ATP + Ammonium + Undecaprenyl-diphospho-N-acetylmuramoyl-(N-acetylglucosamine)-L-alanyl-gamma-D-glutamyl-L-lysyl-D-alanyl-D-alanine -> ADP + H+ + phosphate + Undecaprenyl-diphospho-N-acetylmuramoyl-(N-acetylglucosamine)-L-alanyl-D-isoglutaminyl-L-lysyl-D-alanyl-D-alanine  (cytoplasm)
   Genes: LBUC_RS06020
   MetaNetX MNXR83020

10. phospho-N-acetylmuramoyl-pentapeptide-transferase (meso-2,6-diaminopimelate) (PAPPT3), EC 2.7.8.13
   Undecaprenyl phosphate + UDP-N-acetylmuramoyl-L-alanyl-D-glutamyl-meso-2,6-diaminopimeloyl-D-alanyl-D-alanine -> Undecaprenyl-diphospho-N-acetylmuramoyl-L-alanyl-D-glutamyl-meso-2,6-diaminopimeloyl-D-alanyl-D-alanine + UMP  (cytoplasm)
   Genes: WP_041805866.1 or LBUC_RS11585 or LBUC_RS03575
   MetaNetX MNXR4101

11. UDP-N-acetylglucosamine-N-acetylmuramyl-(pentapeptide)pyrophosphoryl-undecaprenol N-acetylglucosamine transferase (UAGPT3), EC 2.4.1.227
   UDP-N-acetyl-alpha-D-glucosamine(2-) + Undecaprenyl-diphospho-N-acetylmuramoyl-L-alanyl-D-glutamyl-meso-2,6-diaminopimeloyl-D-alanyl-D-alanine -> H+ + Undecaprenyl-diphospho-N-acetylmuramoyl-(N-acetylglucosamine)-L-ala-D-glu-meso-2,6-diaminopimeloyl-D-ala-D-ala + UDP  (cytoplasm)
   Genes: LBUC_RS03585 or WP_013727513.1 or WP_013727290.1 or WP_013728059.1
   MetaNetX MNXR55985

12. glutamine synthetase (uaagmda) (GLNSP3), EC 6.3.1.2
   ATP + Ammonium + Undecaprenyl-diphospho-N-acetylmuramoyl-(N-acetylglucosamine)-L-ala-D-glu-meso-2,6-diaminopimeloyl-D-ala-D-ala -> ADP + H+ + phosphate + Undecaprenyl-diphospho-N-acetylmuramoyl-(N-acetylglucosamine)-L-alanyl-D-glutaminyl-meso-2,6-diaminopimeloyl-D-alanyl-D-alanine  (cytoplasm)
   Genes: LBUC_RS06020
   MetaNetX MNXR83021

13. Peptidoglycan subunit synthesis (PEPGLY)
   Peptidoglycan polymer (n-1 subunits) + H+ + Undecaprenyl-diphospho-N-acetylmuramoyl-(N-acetylglucosamine)-L-ala-D-glu-meso-2,6-diaminopimeloyl-D-ala-D-ala -> Peptidoglycan polymer (n subunits) + CO2 + Undecaprenyl diphosphate  (cytoplasm)
   Genes: LBUC_RS06400 or LBUC_RS05590
   MetaNetX MNXR67415

14. undecaprenyl-diphosphatase (UDCPDP), EC 3.6.1.27
   H2O + Undecaprenyl diphosphate -> H+ + phosphate + Undecaprenyl phosphate  (cytoplasm)
   Genes: LBUC_RS11875 or WP_041805790.1
   MetaNetX MNXR55989

15. Teichoic acid glucose substituted export (TECAGE)
   Peptidoglycan polymer (n-1 subunits) + Prenol-45n teichoic acid-glucose substituted <-> glycerol teichoic acid (n=45), linked, glucose substituted + Undecaprenyl phosphate  (cytoplasm)
   Genes: LBUC_RS06705 and LBUC_RS05260
   MetaNetX MNXR28653

16. Teichoic acid unsubstituted export (TECAUE)
   Peptidoglycan polymer (n-1 subunits) + Prenol-45n teichoic acid <-> glycerol teichoic acid (n=45), linked, unsubstituted + Undecaprenyl phosphate  (cytoplasm)
   Genes: LBUC_RS05260 and LBUC_RS06705
   MetaNetX MNXR28652

17. Polyglycerol-phosphate alpha-glucosyltransferase (PGPGT)
   Prenol-45n teichoic acid + 45 UDPglucose <-> 45 H+ + Prenol-45n teichoic acid-glucose substituted + 45 UDP  (cytoplasm)
   Genes: LBUC_RS11095
   MetaNetX MNXR80491

18. Ethanolamine ammonia-lyase (ETHAAL), EC 4.3.1.7
   Ethanolamine -> Acetaldehyde + Ammonium  (cytoplasm)
   Genes: WP_013727336.1 or LBUC_RS02565
   Rhea 15316; KEGG R00749; MetaNetX MNXR97968

19. glucosamine-1-phosphate N-acetyltransferase (G1PACT), EC 2.3.1.157
   Acetyl-CoA + D-Glucosamine 1-phosphate -> N-Acetyl-D-glucosamine 1-phosphate + CoA + H+  (cytoplasm)
   Genes: 511437.3.1682_5_4.peg
   MetaNetX MNXR2417

20. glutamine synthetase (uaaAgld) (GLNSP1), EC 6.3.1.2
   ATP + Ammonium + Undecaprenyl-diphospho-N-acetylmuramoyl-(N-acetylglucosamine)-L-alanyl-D-glutamyl-L-lysyl-D-alanyl-D-alanine -> ADP + H+ + phosphate + Undecaprenyl-diphospho-N-acetylmuramoyl-(N-acetylglucosamine)-L-alanyl-D-glutaminyl-L-lysyl-D-alanyl-D-alanine  (cytoplasm)
   Genes: LBUC_RS06020
   MetaNetX MNXR83019

21. Hexadecanoyl(palmitoyl)-glycerol-3-phosphate O-acyltransferase (HDG3PACT)
   Glycerol 3-phosphate + fa6coa,Iso-C16:0 CoA Isohexadecanoyl-CoA <-> 1-hexadecanoyl-sn-glycerol 3-phosphate + CoA  (cytoplasm)
   Genes: WP_013727920.1 or (LBUC_RS05765 and LBUC_RS05845)
   MetaNetX MNXR80496

22. phosphoglucosamine mutase (PGAMT), EC 5.4.2.10
   D-Glucosamine 1-phosphate <-> D-Glucosamine 6-phosphate  (cytoplasm)
   Genes: 511437.3.1387_3.peg
   MetaNetX MNXR4183

23. Stearoyl-glycerol-3-phosphate O-acyltransferase (SGAT)
   Glycerol 3-phosphate + Stearoyl-CoA (n-C18:0CoA) -> 1-octadecanoyl-sn-glycerol 3-phosphate + CoA  (cytoplasm)
   Genes: WP_013727920.1 or (LBUC_RS05845 and LBUC_RS05765)
   MetaNetX MNXR92341

24. Tetradecanoyl-CoA(myristoyl)-glycerol-3-phosphate O-acyltransferase (TDG3PACT)
   Glycerol 3-phosphate + Tetradecanoyl-CoA (n-C14:0CoA) <-> 1-tetradecanoyl-sn-glycerol 3-phosphate + CoA  (cytoplasm)
   Genes: WP_013727920.1 or (LBUC_RS05845 and LBUC_RS05765)
   MetaNetX MNXR28660

25. myristoyl-lipoteichoic acid synthesis (n=24), linked, unsubstituted (TECA1S140), EC 2.7.8.12
   24 CDPglycerol + Diglucosyl-1,2 dimyristoylglycerol <-> 24 CMP + 24 H+ + Myristoyllipoteichoic acid (n=24), linked, unsubstituted  (cytoplasm)
   Genes: LBUC_RS05265
   MetaNetX MNXR28747

26. Myristoyl-lipoteichoic acid synthesis n=24 linked glucose substituted (TECA2S140)
   Myristoyllipoteichoic acid (n=24), linked, unsubstituted + 24 UDPglucose <-> 24 H+ + Myristoyllipoteichoic acid (n=24), linked, glucose substituted + 24 UDP  (cytoplasm)
   Genes: LBUC_RS11095
   MetaNetX MNXR80535

27. Myristoyl-lipoteichoic acid synthesis n=24 unlinked D-alanine substituted (TECA3S140)
   24 D-alanine + 24 ATP + Myristoyllipoteichoic acid (n=24), linked, unsubstituted -> 24 AMP + 24 H2O + Myristoyllipoteichoic acid (n=24), linked, D-alanine substituted + 24 Diphosphate  (cytoplasm)
   Genes: LBUC_RS00460
   MetaNetX MNXR94336

28. myristoyl-lipoteichoic acid synthesis (n=24), linked, N-acetylglucosamine substituted (TECA5S140), EC 2.7.8.-
   Myristoyllipoteichoic acid (n=24), linked, unsubstituted + 24 UDP-N-acetyl-alpha-D-glucosamine(2-) <-> 24 H+ + Myristoyllipoteichoic acid (n=24), linked, N-acetyl-D-glucosamine + 24 UDP  (cytoplasm)
   Genes: LBUC_RS07015
   MetaNetX MNXR67455

29. palmitoyl-lipoteichoic acid synthesis (n=24), linked, unsubstituted (TECA1S160), EC 2.7.8.12
   24 CDPglycerol + Diglucosyl-1,2 dipalmitoylglycerol <-> 24 CMP + 24 H+ + Palmitoyllipoteichoic acid (n=24), linked, unsubstituted  (cytoplasm)
   Genes: LBUC_RS05265
   MetaNetX MNXR28746

30. Palmitoyl-lipoteichoic acid synthesis n=24 linked glucose substituted (TECA2S160)
   Palmitoyllipoteichoic acid (n=24), linked, unsubstituted + 24 UDPglucose <-> 24 H+ + Palmitoyllipoteichoic acid (n=24), linked, glucose substituted + 24 UDP  (cytoplasm)
   Genes: LBUC_RS11095
   MetaNetX MNXR80534

31. Palmitoyl-lipoteichoic acid synthesis n=24 unlinked D-alanine substituted (TECA3S160)
   24 D-alanine + 24 ATP + Palmitoyllipoteichoic acid (n=24), linked, unsubstituted -> 24 AMP + 24 H2O + Palmitoyllipoteichoic acid (n=24), linked, D-alanine substituted + 24 Diphosphate  (cytoplasm)
   Genes: LBUC_RS00460
   MetaNetX MNXR28773

32. palmitoyl-lipoteichoic acid synthesis (n=24), linked, N-acetylglucosamine substituted (TECA5S160), EC 2.7.8.-
   Palmitoyllipoteichoic acid (n=24), linked, unsubstituted + 24 UDP-N-acetyl-alpha-D-glucosamine(2-) <-> 24 H+ + Palmitoyllipoteichoic acid (n=24), linked, N-acetyl-D-glucosamine + 24 UDP  (cytoplasm)
   Genes: LBUC_RS07015
   MetaNetX MNXR67454

33. stearoyl-lipoteichoic acid synthesis (n=24), linked, unsubstituted (TECA1S180), EC 2.7.8.12
   24 CDPglycerol + Diglucosyl-1,2 distearoylglycerol <-> 24 CMP + 24 H+ + Stearoyllipoteichoic acid (n=24), linked, unsubstituted  (cytoplasm)
   Genes: LBUC_RS05265
   MetaNetX MNXR28748

34. Stearoyl-lipoteichoic acsd synthesis n=24 linked glucose substituted (TECA2S180)
   Stearoyllipoteichoic acid (n=24), linked, unsubstituted + 24 UDPglucose <-> 24 H+ + Stearoyllipoteichoic acid (n=24), linked, glucose substituted + 24 UDP  (cytoplasm)
   Genes: LBUC_RS11095
   MetaNetX MNXR80536

35. Stearoyl-lipoteichoic acid synthesis n=24 unlinked D-alanine substituted (TECA3S180)
   24 D-alanine + 24 ATP + Stearoyllipoteichoic acid (n=24), linked, unsubstituted -> 24 AMP + 24 H2O + 24 Diphosphate + Stearoyllipoteichoic acid (n=24), linked, D-alanine substituted  (cytoplasm)
   Genes: LBUC_RS00460
   MetaNetX MNXR28775

36. stearoyl-lipoteichoic acid synthesis (n=24), linked, N-acetylglucosamine substituted (TECA5S180), EC 2.7.8.-
   Stearoyllipoteichoic acid (n=24), linked, unsubstituted + 24 UDP-N-acetyl-alpha-D-glucosamine(2-) <-> 24 H+ + Stearoyllipoteichoic acid (n=24), linked, N-acetyl-D-glucosamine + 24 UDP  (cytoplasm)
   Genes: LBUC_RS07015
   MetaNetX MNXR67456

37. anteisopentadecanoyl-lipoteichoic acid synthesis (n=24), linked, unsubstituted (TECA1SAI15), EC 2.7.8.12
   24 CDPglycerol + Diglucosyl-1,2 dianteisopentadecanoylglycerol <-> Anteisopentadecanoyllipoteichoic acid (n=24), linked, unsubstituted + 24 CMP + 24 H+  (cytoplasm)
   Genes: LBUC_RS05265
   MetaNetX MNXR28753

38. Anteisopentadecanoyl-lipoteichoic acid synthesis n=24 linked glucose substituted (TECA2SAI15)
   Anteisopentadecanoyllipoteichoic acid (n=24), linked, unsubstituted + 24 UDPglucose <-> Anteisopentadecanoyllipoteichoic acid (n=24), linked, glucose substituted + 24 H+ + 24 UDP  (cytoplasm)
   Genes: LBUC_RS11095
   MetaNetX MNXR80541

39. Anteisopentadecanoyl-lipoteichoic acid synthesis n=24 unlinked D-alanine substituted (TECA3SAI15)
   Anteisopentadecanoyllipoteichoic acid (n=24), linked, unsubstituted + 24 D-alanine + 24 ATP -> Anteisopentadecanoyllipoteichoic acid (n=24), linked, D-alanine substituted + 24 AMP + 24 H2O + 24 Diphosphate  (cytoplasm)
   Genes: LBUC_RS00460
   MetaNetX MNXR80543

40. anteisopentadecanoyl-lipoteichoic acid synthesis (n=24), linked, N-acetylglucosamine substituted (TECA5SAI15), EC 2.7.8.-
   Anteisopentadecanoyllipoteichoic acid (n=24), linked, unsubstituted + 24 UDP-N-acetyl-alpha-D-glucosamine(2-) <-> Anteisopentadecanoyllipoteichoic acid (n=24), linked, N-acetyl-D-glucosamine + 24 H+ + 24 UDP  (cytoplasm)
   Genes: LBUC_RS07015
   MetaNetX MNXR67461

41. anteisoheptadecanoyl-lipoteichoic acid synthesis (n=24), linked, unsubstituted (TECA1SAI17), EC 2.7.8.12
   24 CDPglycerol + Diglucosyl-1,2 dianteisoheptadecanoylglycerol <-> Anteisoheptadecanoyllipoteichoic acid (n=24), linked, unsubstituted + 24 CMP + 24 H+  (cytoplasm)
   Genes: LBUC_RS05265
   MetaNetX MNXR28750

42. Anteisoheptadecanoyl-lipoteichoic acid synthesis n=24 linked glucose substituted (TECA2SAI17)
   Anteisoheptadecanoyllipoteichoic acid (n=24), linked, unsubstituted + 24 UDPglucose <-> Anteisoheptadecanoyllipoteichoic acid (n=24), linked, glucose substituted + 24 H+ + 24 UDP  (cytoplasm)
   Genes: LBUC_RS11095
   MetaNetX MNXR80538

43. Anteisoheptadecanoyl-lipoteichoic acid synthesis n=24 unlinked D-alanine substituted (TECA3SAI17)
   Anteisoheptadecanoyllipoteichoic acid (n=24), linked, unsubstituted + 24 D-alanine + 24 ATP -> Anteisoheptadecanoyllipoteichoic acid (n=24), linked, D-alanine substituted + 24 AMP + 24 H2O + 24 Diphosphate  (cytoplasm)
   Genes: LBUC_RS00460
   MetaNetX MNXR28777

44. anteisoheptadecanoyl-lipoteichoic acid synthesis (n=24), linked, N-acetylglucosamine substituted (TECA5SAI17), EC 2.7.8.-
   Anteisoheptadecanoyllipoteichoic acid (n=24), linked, unsubstituted + 24 UDP-N-acetyl-alpha-D-glucosamine(2-) <-> Anteisoheptadecanoyllipoteichoic acid (n=24), linked, N-acetyl-D-glucosamine + 24 H+ + 24 UDP  (cytoplasm)
   Genes: LBUC_RS07015
   MetaNetX MNXR67458

45. isotetradecanoyl-lipoteichoic acid synthesis (n=24), linked, unsubstituted (TECA1SI14), EC 2.7.8.12
   24 CDPglycerol + Diglucosyl-1,2 diisotetradecanoylglycerol <-> 24 CMP + 24 H+ + Isotetradecanoyllipoteichoic acid (n=24), linked, unsubstituted  (cytoplasm)
   Genes: LBUC_RS05265
   MetaNetX MNXR28751

46. Isotetradecanoyl-lipoteichoic acid synthesis n=24 linked glucose substituted (TECA2SI14)
   Isotetradecanoyllipoteichoic acid (n=24), linked, unsubstituted + 24 UDPglucose <-> 24 H+ + Isotetradecanoyllipoteichoic acid (n=24), linked, glucose substituted + 24 UDP  (cytoplasm)
   Genes: LBUC_RS11095
   MetaNetX MNXR80539

47. Isotetradecanoyl-lipoteichoic acid synthesis n=24 unlinked D-alanine substituted (TECA3SI14)
   24 D-alanine + 24 ATP + Isotetradecanoyllipoteichoic acid (n=24), linked, unsubstituted -> 24 AMP + 24 H2O + Isotetradecanoyllipoteichoic acid (n=24), linked, D-alanine substituted + 24 Diphosphate  (cytoplasm)
   Genes: LBUC_RS00460
   MetaNetX MNXR28778

48. isotetradecanoyl-lipoteichoic acid synthesis (n=24), linked, N-acetylglucosamine substituted (TECA5SI14), EC 2.7.8.-
   Isotetradecanoyllipoteichoic acid (n=24), linked, unsubstituted + 24 UDP-N-acetyl-alpha-D-glucosamine(2-) <-> 24 H+ + Isotetradecanoyllipoteichoic acid (n=24), linked, N-acetyl-D-glucosamine + 24 UDP  (cytoplasm)
   Genes: LBUC_RS07015
   MetaNetX MNXR67459

49. isopentadecanoyl-lipoteichoic acid synthesis (n=24), linked, unsubstituted (TECA1SI15), EC 2.7.8.12
   24 CDPglycerol + Diglucosyl-1,2 diisopentadecanoylglycerol <-> 24 CMP + 24 H+ + Isopentadecanoyllipoteichoic acid (n=24), linked, unsubstituted  (cytoplasm)
   Genes: LBUC_RS05265
   MetaNetX MNXR28752

50. Isopentadecanoyl-lipoteichoic acid synthesis n=24 linked glucose substituted (TECA2SI15)
   Isopentadecanoyllipoteichoic acid (n=24), linked, unsubstituted + 24 UDPglucose <-> 24 H+ + Isopentadecanoyllipoteichoic acid (n=24), linked, glucose substituted + 24 UDP  (cytoplasm)
   Genes: LBUC_RS11095
   MetaNetX MNXR80540

51. Isopentadecanoyl-lipoteichoic acid synthesis n=24 unlinked D-alanine substituted (TECA3SI15)
   24 D-alanine + 24 ATP + Isopentadecanoyllipoteichoic acid (n=24), linked, unsubstituted -> 24 AMP + 24 H2O + Isopentadecanoyllipoteichoic acid (n=24), linked, D-alanine substituted + 24 Diphosphate  (cytoplasm)
   Genes: LBUC_RS00460
   MetaNetX MNXR28779

52. isopentadecanoyl-lipoteichoic acid synthesis (n=24), linked, N-acetylglucosamine substituted (TECA5SI15), EC 2.7.8.-
   Isopentadecanoyllipoteichoic acid (n=24), linked, unsubstituted + 24 UDP-N-acetyl-alpha-D-glucosamine(2-) <-> 24 H+ + Isopentadecanoyllipoteichoic acid (n=24), linked, N-acetyl-D-glucosamine + 24 UDP  (cytoplasm)
   Genes: LBUC_RS07015
   MetaNetX MNXR67460

53. isohexadecanoyl-lipoteichoic acid synthesis (n=24), linked, unsubstituted (TECA1SI16), EC 2.7.8.12
   24 CDPglycerol + Diglucosyl-1,2 diisohexadecanoylglycerol <-> 24 CMP + 24 H+ + Isohexadecanoyllipoteichoic acid (n=24), linked, unsubstituted  (cytoplasm)
   Genes: LBUC_RS05265
   MetaNetX MNXR28754

54. Isohexadecanoyl-lipoteichoic acid synthesis n=24 linked glucose substituted (TECA2SI16)
   Isohexadecanoyllipoteichoic acid (n=24), linked, unsubstituted + 24 UDPglucose <-> 24 H+ + Isohexadecanoyllipoteichoic acid (n=24), linked, glucose substituted + 24 UDP  (cytoplasm)
   Genes: LBUC_RS11095
   MetaNetX MNXR80542

55. Isohexadecanoyl-lipoteichoic acid synthesis n=24 unlinked D-alanine substituted (TECA3SI16)
   24 D-alanine + 24 ATP + Isohexadecanoyllipoteichoic acid (n=24), linked, unsubstituted -> 24 AMP + 24 H2O + Isohexadecanoyllipoteichoic acid (n=24), linked, D-alanine substituted + 24 Diphosphate  (cytoplasm)
   Genes: LBUC_RS00460
   MetaNetX MNXR28781

56. isohexadecanoyl-lipoteichoic acid synthesis (n=24), linked, N-acetylglucosamine substituted (TECA5SI16), EC 2.7.8.-
   Isohexadecanoyllipoteichoic acid (n=24), linked, unsubstituted + 24 UDP-N-acetyl-alpha-D-glucosamine(2-) <-> 24 H+ + Isohexadecanoyllipoteichoic acid (n=24), linked, N-acetyl-D-glucosamine + 24 UDP  (cytoplasm)
   Genes: LBUC_RS07015
   MetaNetX MNXR67462

57. isoheptadecanoyl-lipoteichoic acid synthesis (n=24), linked, unsubstituted (TECA1SI17), EC 2.7.8.12
   24 CDPglycerol + Diglucosyl-1,2 diisoheptadecanoylglycerol <-> 24 CMP + 24 H+ + Isoheptadecanoyllipoteichoic acid (n=24), linked, unsubstituted  (cytoplasm)
   Genes: LBUC_RS05265
   MetaNetX MNXR28749

58. Isoheptadecanoyl-lipoteichoic acid synthesis n=24 linked glucose substituted (TECA2SI17)
   Isoheptadecanoyllipoteichoic acid (n=24), linked, unsubstituted + 24 UDPglucose <-> 24 H+ + Isoheptadecanoyllipoteichoic acid (n=24), linked, glucose substituted + 24 UDP  (cytoplasm)
   Genes: LBUC_RS11095
   MetaNetX MNXR80537

59. Isoheptadecanoyl-lipoteichoic acid synthesis n=24 unlinked D-alanine substituted (TECA3SI17)
   24 D-alanine + 24 ATP + Isoheptadecanoyllipoteichoic acid (n=24), linked, unsubstituted -> 24 AMP + 24 H2O + Isoheptadecanoyllipoteichoic acid (n=24), linked, D-alanine substituted + 24 Diphosphate  (cytoplasm)
   Genes: LBUC_RS00460
   MetaNetX MNXR28776

60. isoheptadecanoyl-lipoteichoic acid synthesis (n=24), linked, N-acetylglucosamine substituted (TECA5SI17), EC 2.7.8.-
   Isoheptadecanoyllipoteichoic acid (n=24), linked, unsubstituted + 24 UDP-N-acetyl-alpha-D-glucosamine(2-) <-> 24 H+ + Isoheptadecanoyllipoteichoic acid (n=24), linked, N-acetyl-D-glucosamine + 24 UDP  (cytoplasm)
   Genes: LBUC_RS07015
   MetaNetX MNXR67457

61. UDP-N-acetylenolpyruvoylglucosamine reductase (UAPGR), EC 1.1.1.158
   H+ + NADPH + UDP-N-acetyl-3-O-(1-carboxyvinyl)-D-glucosamine -> NADP+ + UDP-N-acetylmuramate  (cytoplasm)
   Genes: WP_013728103.1 or LBUC_RS06755
   MetaNetX MNXR55988

62. UDP-N-acetylmuramoyl-L-alanine synthetase (UAMAS), EC 6.3.2.8
   L-alanine + ATP + UDP-N-acetylmuramate -> ADP + H+ + phosphate + UDP-N-acetylmuramoyl-L-alanine  (cytoplasm)
   Genes: LBUC_RS06320
   MetaNetX MNXR55986

63. UDP-N-acetylmuramoyl-L-alanyl-D-glutamate synthetase (UAMAGS), EC 6.3.2.9
   ATP + D-Glutamate + UDP-N-acetylmuramoyl-L-alanine -> ADP + H+ + phosphate + UDP-N-acetylmuramoyl-L-alanyl-D-glutamate  (cytoplasm)
   Genes: LBUC_RS03580 or WP_013727512.1
   MetaNetX MNXR5205

64. UDP-N-acetylmuramoyl-L-alanyl-D-glutamate:L-lysine ligase (AMAGLL)
   ATP + L-lysine + UDP-N-acetylmuramoyl-L-alanyl-D-glutamate <-> ADP + H+ + phosphate + UDP-N-acetylmuramoyl-L-alanyl-alpha-D-glutamyl-L-lysine  (cytoplasm)
   Genes: LBUC_RS06065 or WP_013727978.1

65. UDP-N-acetylmuramoyl-L-alanyl-D-glutamyl-meso-2,6-diaminopimelate synthetase (UAAGDS), EC 6.3.2.13
   meso-2,6-Diaminoheptanedioate + ATP + UDP-N-acetylmuramoyl-L-alanyl-D-glutamate -> ADP + H+ + phosphate + UDP-N-acetylmuramoyl-L-alanyl-D-gamma-glutamyl-meso-2,6-diaminopimelate  (cytoplasm)
   MetaNetX MNXR5186

66. UDP-N-acetylmuramoyl-L-alanyl-D-glutamyl-meso-2,6-diaminopimeloyl-D-alanyl-D-alanine synthetase (UGMDDS), EC 6.3.2.15
   D-Alanyl-D-alanine + ATP + UDP-N-acetylmuramoyl-L-alanyl-D-gamma-glutamyl-meso-2,6-diaminopimelate -> ADP + H+ + phosphate + UDP-N-acetylmuramoyl-L-alanyl-D-glutamyl-meso-2,6-diaminopimeloyl-D-alanyl-D-alanine  (cytoplasm)
   MetaNetX MNXR5251

67. Undecaprenyl diphosphate synthase (UDCPDPS), EC 2.5.1.31
   Farnesyl diphosphate + 8 Isopentenyl diphosphate -> 8 Diphosphate + Undecaprenyl diphosphate  (cytoplasm)
   Genes: LBUC_RS05100
   MetaNetX MNXR55990

68. URFGTT, EC 2.1.1.-
   2-Octaprenyl-6-methoxy-1,4-benzoquinone + S-Adenosyl-L-methionine -> 2-Octaprenyl-3-methyl-6-methoxy-1,4-benzoquinone + S-Adenosyl-L-homocysteine + H+  (cytoplasm)
   Genes: 511437.3.355_13.peg
   MetaNetX MNXR56039